# Biosynthesis of amino acids - Aotus nancymaae (Ma's night monkey)
KEGG pathway anan01230
Organism: Aotus nancymaae (Ma's night monkey) (Eukaryotes > Animals > Mammals > Primates)
The steps and any description are KEGG's general ones. This genome's genes are matched to them by orthology.
Class: Pathway map

[Glycolysis, core module involving three-carbon compounds (module M00002, complete in this genome)]
1) Glycerone phosphate <=> D-Glyceraldehyde 3-phosphate. D-Glyceraldehyde 3-phosphate <=> Glycerone phosphate (R01015, EC 5.3.1.1). Catalysed by triosephosphate isomerase (TIM): 105720327, TPI1 (105731180).
2) D-Glyceraldehyde 3-phosphate <=> 3-Phospho-D-glyceroyl phosphate. D-Glyceraldehyde 3-phosphate + Orthophosphate + NAD+ <=> 3-Phospho-D-glyceroyl phosphate + NADH + H+ (R01061, EC 1.2.1.12). Catalysed by glyceraldehyde 3-phosphate dehydrogenase (phosphorylating): 105710113, 105712678, 105719565, 105721817, 105723394, 105725496, 105731129, GAPDH (105731176), 105734037, 110568161, 110569391, 135268673, 135271906, 135272723, 135273657, 135275694.
3) 3-Phospho-D-glyceroyl phosphate <=> 3-Phospho-D-glycerate. ATP + 3-Phospho-D-glycerate <=> ADP + 3-Phospho-D-glyceroyl phosphate (R01512, EC 2.7.2.3). Catalysed by phosphoglycerate kinase: PGK2 (105709575), 105718833, PGK1 (105719608), 110568802.
4) 3-Phospho-D-glycerate <=> 2-Phospho-D-glycerate. 2-Phospho-D-glycerate <=> 3-Phospho-D-glycerate (R01518, EC 5.4.2.11). Catalysed by 2,3-bisphosphoglycerate-dependent phosphoglycerate mutase: PGAM2 (105708070), PGAM1 (105708153), 105709249, 105730475, 110567339, PGAM4 (110569373), 135268296, 135269399, 135274854.
5) 2-Phospho-D-glycerate <=> Phosphoenolpyruvate. 2-Phospho-D-glycerate <=> Phosphoenolpyruvate + H2O (R00658, EC 4.2.1.11). Catalysed by enolase 1/2/3: ENO3 (105722831), ENO2 (105731166), ENO1 (105731743); enolase 4: ENO4 (105714145).
6) Phosphoenolpyruvate => Pyruvate. ATP + Pyruvate <=> ADP + Phosphoenolpyruvate (R00200, EC 2.7.1.40). Catalysed by pyruvate kinase: PKM (105716569), 105719698, 135270657, 135275220; pyruvate kinase isozymes R/L: PKLR (105715486).

[Urea cycle (module M00029, complete in this genome)]
1) Ammonia => Carbamoyl phosphate. 2 ATP + Ammonia + CO2 + H2O <=> 2 ADP + Orthophosphate + Carbamoyl phosphate (R00149, EC 6.3.4.16). Catalysed by carbamoyl-phosphate synthase (ammonia): CPS1 (105712873).
2) Carbamoyl phosphate + L-Ornithine => L-Citrulline. Carbamoyl phosphate + L-Ornithine <=> Orthophosphate + L-Citrulline (R01398, EC 2.1.3.3). Catalysed by ornithine carbamoyltransferase: OTC (105714217).
3) L-Citrulline + L-Aspartate => N-(L-Arginino)succinate. ATP + L-Citrulline + L-Aspartate <=> AMP + Diphosphate + N-(L-Arginino)succinate (R01954, EC 6.3.4.5). Catalysed by argininosuccinate synthase: ASS1 (105721116).
4) N-(L-Arginino)succinate => L-Arginine + Fumarate. N-(L-Arginino)succinate <=> Fumarate + L-Arginine (R01086, EC 4.3.2.1). Catalysed by argininosuccinate lyase: ASL (105714943).
5) L-Arginine => L-Ornithine + Urea. L-Arginine + H2O <=> L-Ornithine + Urea (R00551, EC 3.5.3.1). Catalysed by arginase: ARG2 (105707184), ARG1 (105721310).

[Pentose phosphate pathway, non-oxidative phase, fructose-6P => ribose-5P (module M00007, complete in this genome)]
1) D-Fructose 6-phosphate + D-Glyceraldehyde 3-phosphate <=> D-Erythrose 4-phosphate + D-Xylulose 5-phosphate (R01067, EC 2.2.1.1). Catalysed by transketolase: TKTL1 (105707088), 105718204, TKT (105722857), TKTL2 (105731217).
2) D-Erythrose 4-phosphate + D-Fructose 6-phosphate <=> Sedoheptulose 7-phosphate + D-Glyceraldehyde 3-phosphate. Sedoheptulose 7-phosphate + D-Glyceraldehyde 3-phosphate <=> D-Erythrose 4-phosphate + D-Fructose 6-phosphate (R08575, EC 2.2.1.2). Catalysed by transaldolase: TALDO1 (105719861).
3) Sedoheptulose 7-phosphate + D-Glyceraldehyde 3-phosphate <=> D-Ribose 5-phosphate + D-Xylulose 5-phosphate (R01641, EC 2.2.1.1). Catalysed by transketolase: TKTL1, 105718204, TKT, TKTL2.
4) D-Xylulose 5-phosphate <=> D-Ribulose 5-phosphate. D-Ribulose 5-phosphate <=> D-Xylulose 5-phosphate (R01529, EC 5.1.3.1). Catalysed by ribulose-phosphate 3-epimerase: RPE (105712792).
5) D-Ribulose 5-phosphate <=> D-Ribose 5-phosphate. D-Ribose 5-phosphate <=> D-Ribulose 5-phosphate (R01056, EC 5.3.1.6). Catalysed by ribose 5-phosphate isomerase A: RPIA (105731268).

[Citrate cycle, first carbon oxidation, oxaloacetate => 2-oxoglutarate (module M00010, complete in this genome)]
1) Oxaloacetate + Acetyl-CoA => Citrate. Citrate + CoA <=> Acetyl-CoA + H2O + Oxaloacetate (R00351, EC 2.3.3.1). Catalysed by citrate synthase: CS (105715949).
2) Citrate => Isocitrate. Citrate <=> cis-Aconitate + H2O (R01325, EC 4.2.1.3). Catalysed by aconitate hydratase: ACO1 (105718784), ACO2 (105733977). Then: Isocitrate <=> cis-Aconitate + H2O (R01900, EC 4.2.1.3). Catalysed by aconitate hydratase: ACO1, ACO2. Alternatively: Citrate <=> Isocitrate (R01324, EC 4.2.1.3). Catalysed by aconitate hydratase: ACO1, ACO2.
3) Isocitrate => 2-Oxoglutarate. Isocitrate + NADP+ <=> Oxalosuccinate + NADPH + H+ (R01899, EC 1.1.1.42). Catalysed by isocitrate dehydrogenase: IDH1 (105712871), IDH2 (105724954). Then: Oxalosuccinate <=> 2-Oxoglutarate + CO2 (R00268, EC 1.1.1.42). Catalysed by isocitrate dehydrogenase: IDH1, IDH2. Alternatively: Isocitrate + NADP+ <=> 2-Oxoglutarate + CO2 + NADPH + H+ (R00267, EC 1.1.1.42). Catalysed by isocitrate dehydrogenase: IDH1, IDH2. Alternatively: Isocitrate + NAD+ <=> 2-Oxoglutarate + CO2 + NADH + H+ (R00709, EC 1.1.1.41). Catalysed by isocitrate dehydrogenase (NAD+): IDH3G (105707099), 105716519, 105716606, IDH3B (105719306), IDH3A (105720929).

[Serine biosynthesis, glycerate-3P => serine (module M00020, complete in this genome)]
1) 3-Phospho-D-glycerate <=> 3-Phosphonooxypyruvate. 3-Phospho-D-glycerate + NAD+ <=> 3-Phosphonooxypyruvate + NADH + H+ (R01513, EC 1.1.1.95). Catalysed by D-3-phosphoglycerate dehydrogenase / 2-oxoglutarate reductase: PHGDH (105721704), 135275685.
2) 3-Phosphonooxypyruvate <=> O-Phospho-L-serine. O-Phospho-L-serine + 2-Oxoglutarate <=> 3-Phosphonooxypyruvate + L-Glutamate (R04173, EC 2.6.1.52). Catalysed by phosphoserine aminotransferase: PSAT1 (105725253).
3) O-Phospho-L-serine => L-Serine. O-Phospho-L-serine + H2O <=> L-Serine + Orthophosphate (R00582, EC 3.1.3.3). Catalysed by phosphoserine phosphatase: PSPH (105714952).

[Proline biosynthesis, glutamate => proline (module M00015, complete in this genome)]
1) L-Glutamate => L-Glutamyl 5-phosphate. ATP + L-Glutamate <=> ADP + L-Glutamyl 5-phosphate (R00239, EC 2.7.2.11). Catalysed by delta-1-pyrroline-5-carboxylate synthetase: ALDH18A1 (105708250).
2) L-Glutamyl 5-phosphate => L-Glutamate 5-semialdehyde. L-Glutamate 5-semialdehyde + Orthophosphate + NADP+ <=> L-Glutamyl 5-phosphate + NADPH + H+ (R03313, EC 1.2.1.41). Catalysed by delta-1-pyrroline-5-carboxylate synthetase: ALDH18A1.
3) L-Glutamate 5-semialdehyde => (S)-1-Pyrroline-5-carboxylate. L-Glutamate 5-semialdehyde <=> (S)-1-Pyrroline-5-carboxylate + H2O (R03314). Non-enzymatic.
4) (S)-1-Pyrroline-5-carboxylate => L-Proline. L-Proline + NADP+ <=> (S)-1-Pyrroline-5-carboxylate + NADPH + H+ (R01251, EC 1.5.1.2). Catalysed by pyrroline-5-carboxylate reductase: PYCR1 (105717467), PYCR2 (105722321), PYCR3 (105723290).

[Cysteine biosynthesis, homocysteine + serine => cysteine (module M00338, complete in this genome)]
1) L-Serine + L-Homocysteine => L-Cystathionine. L-Serine + L-Homocysteine <=> L-Cystathionine + H2O (R01290, EC 4.2.1.22). Catalysed by cystathionine beta-synthase: CBS (105713305).
2) L-Cystathionine => L-Cysteine. L-Cystathionine + H2O <=> L-Cysteine + Ammonia + 2-Oxobutanoate (R01001, EC 4.4.1.1). Catalysed by cystathionine gamma-lyase: CTH (105710447).

[Further reactions]
- 3-Methyl-2-oxobutanoic acid <=> L-Valine. L-Valine + 2-Oxoglutarate <=> 3-Methyl-2-oxobutanoic acid + L-Glutamate (R01214, EC 2.6.1.42). Catalysed by branched-chain amino acid aminotransferase: BCAT1 (105720557), BCAT2 (105722659).
- (S)-3-Methyl-2-oxopentanoic acid <=> L-Isoleucine. L-Isoleucine + 2-Oxoglutarate <=> (S)-3-Methyl-2-oxopentanoic acid + L-Glutamate (R02199, EC 2.6.1.42). Catalysed by branched-chain amino acid aminotransferase: BCAT1, BCAT2.
- L-Homocysteine => L-Methionine. 5-Methyltetrahydrofolate + L-Homocysteine <=> Tetrahydrofolate + L-Methionine (R00946, EC 2.1.1.13). Catalysed by 5-methyltetrahydrofolate--homocysteine methyltransferase: MTR (105722400).
- L-Glutamate => N-Acetyl-L-glutamate. Acetyl-CoA + L-Glutamate <=> CoA + N-Acetyl-L-glutamate (R00259, EC 2.3.1.1). Catalysed by N-acetylglutamate synthase: NAGS (105711183).
- L-Threonine => 2-Oxobutanoate. L-Threonine <=> 2-Oxobutanoate + Ammonia (R00996, EC 4.3.1.19). Catalysed by L-serine/L-threonine ammonia-lyase: SDSL (105728580), SDS (105728583).
- L-Methionine => S-Adenosyl-L-methionine. Orthophosphate + Diphosphate + S-Adenosyl-L-methionine <=> ATP + L-Methionine + H2O (R00177, EC 2.5.1.6). Catalysed by S-adenosylmethionine synthetase: MAT1A (105708795), MAT2B (105723203), MAT2A (105731251).
- N-Acetylornithine => L-Ornithine. N-Acetylornithine + H2O <=> Acetate + L-Ornithine (R00669, EC 3.5.1.14). Catalysed by aminoacylase: 105722879.
- D-Fructose 6-phosphate <=> D-Fructose 1,6-bisphosphate. ATP + D-Fructose 6-phosphate <=> ADP + D-Fructose 1,6-bisphosphate (R00756, EC 2.7.1.11). Catalysed by 6-phosphofructokinase 1: 105709464, PFKL (105711768), PFKM (105721881), PFKP (105727206).
- D-Fructose 1,6-bisphosphate <=> D-Glyceraldehyde 3-phosphate. D-Fructose 1,6-bisphosphate <=> Glycerone phosphate + D-Glyceraldehyde 3-phosphate (R01068, EC 4.1.2.13). Catalysed by fructose-bisphosphate aldolase, class I: ALDOC (105715124), ALDOA (105725495), ALDOB (105727327).
- Phenylpyruvate => L-Phenylalanine. L-Phenylalanine + 2-Oxoglutarate <=> Phenylpyruvate + L-Glutamate (R00694, EC 2.6.1.1). Catalysed by aspartate aminotransferase, cytoplasmic: GOT1 (105708207), GOT1L1 (105733498); aspartate aminotransferase, mitochondrial: GOT2 (105713997), 135274908.
- 3-(4-Hydroxyphenyl)pyruvate => L-Tyrosine. L-Tyrosine + 2-Oxoglutarate <=> 3-(4-Hydroxyphenyl)pyruvate + L-Glutamate (R00734, EC 2.6.1.1). Catalysed by aspartate aminotransferase, cytoplasmic: GOT1, GOT1L1; aspartate aminotransferase, mitochondrial: GOT2, 135274908.
- D-Ribose 5-phosphate => 5-Phospho-alpha-D-ribose 1-diphosphate. ATP + D-Ribose 5-phosphate <=> AMP + 5-Phospho-alpha-D-ribose 1-diphosphate (R01049, EC 2.7.6.1). Catalysed by ribose-phosphate pyrophosphokinase: PRPS2 (105705333), PRPS1L1 (105716138), PRPS1 (105716859), 105728779, 105729045.
- Pyruvate => Oxaloacetate. ATP + Pyruvate + HCO3- <=> ADP + Orthophosphate + Oxaloacetate (R00344, EC 6.4.1.1). Catalysed by pyruvate carboxylase: PC (105706495).
- L-Aspartate <=> Oxaloacetate. L-Aspartate + 2-Oxoglutarate <=> Oxaloacetate + L-Glutamate (R00355, EC 2.6.1.1). Catalysed by aspartate aminotransferase, cytoplasmic: GOT1, GOT1L1; aspartate aminotransferase, mitochondrial: GOT2, 135274908.
- L-Aspartate => L-Asparagine. ATP + L-Aspartate + L-Glutamine + H2O <=> AMP + Diphosphate + L-Asparagine + L-Glutamate (R00578, EC 6.3.5.4). Catalysed by asparagine synthase (glutamine-hydrolysing): 105713249, ASNS (105716185).
- L-Glutamate => L-Glutamine. ATP + L-Glutamate + Ammonia <=> ADP + Orthophosphate + L-Glutamine (R00253, EC 6.3.1.2). Catalysed by glutamine synthetase: GLUL (105711736).
- Glycine <=> L-Serine. 5,10-Methylenetetrahydrofolate + Glycine + H2O <=> Tetrahydrofolate + L-Serine (R00945, EC 2.1.2.1). Catalysed by glycine hydroxymethyltransferase: SHMT1 (105707728), SHMT2 (105729080).
- L-Serine => Pyruvate. L-Serine <=> Pyruvate + Ammonia (R00220, EC 4.3.1.17, 4.3.1.19). Catalysed by L-serine/L-threonine ammonia-lyase: SDSL, SDS.
- 2-Oxoglutarate <=> L-Glutamate. L-Alanine + 2-Oxoglutarate <=> Pyruvate + L-Glutamate (R00258, EC 2.6.1.2). Catalysed by alanine transaminase: GPT (105731535), GPT2 (105731665).
- (S)-1-Pyrroline-5-carboxylate => L-Proline. L-Proline + NAD+ <=> (S)-1-Pyrroline-5-carboxylate + NADH + H+ (R01248, EC 1.5.1.2). Catalysed by pyrroline-5-carboxylate reductase: PYCR1, PYCR2, PYCR3.
- L-Phenylalanine => L-Tyrosine. Tetrahydrobiopterin + L-Phenylalanine + Oxygen <=> Dihydrobiopterin + L-Tyrosine + H2O (R01795, EC 1.14.16.1). Catalysed by phenylalanine-4-hydroxylase: PAH (105728704).
- L-Leucine <=> 4-Methyl-2-oxopentanoate. L-Leucine + 2-Oxoglutarate <=> 4-Methyl-2-oxopentanoate + L-Glutamate (R01090, EC 2.6.1.42). Catalysed by branched-chain amino acid aminotransferase: BCAT1, BCAT2.

[Modules complete in this genome]
- Serine biosynthesis, glycerate-3P => serine (M00020)
- Urea cycle (M00029)
- Cysteine biosynthesis, homocysteine + serine => cysteine (M00338)
- Citrate cycle, first carbon oxidation, oxaloacetate => 2-oxoglutarate (M00010)
- Glycolysis, core module involving three-carbon compounds (M00002)
- PRPP biosynthesis, ribose-5P => PRPP (M00005)
- Pentose phosphate pathway, non-oxidative phase, fructose-6P => ribose-5P (M00007)
- Proline biosynthesis, glutamate => proline (M00015)
- Arginine biosynthesis, ornithine => arginine (M00844)
